Pathway: Fatty acid metabolism - Staphylococcus aureus CA-347 (MRSA)
KEGG pathway sauc01212
Organism: Staphylococcus aureus CA-347 (MRSA) (Prokaryotes > Bacteria > Bacilli > Staphylococcus)
Genes are placed on KEGG's reference pathway by orthology. The organism may not use every step.
Class: Pathway map

[Fatty acid biosynthesis, elongation (module M00083, complete in this genome)]
1) Acetyl-[acyl-carrier protein] + Malonyl-[acyl-carrier protein] => Acetoacetyl-[acp]. Acetyl-[acyl-carrier protein] + Malonyl-[acyl-carrier protein] <=> Acetoacetyl-[acp] + CO2 + Acyl-carrier protein (R04355, EC 2.3.1.179). Catalysed by 3-oxoacyl-[acyl-carrier-protein] synthase II: fabF (CA347_901).
2) Acetoacetyl-[acp] => (3R)-3-Hydroxybutanoyl-[acyl-carrier protein]. (3R)-3-Hydroxybutanoyl-[acyl-carrier protein] + NADP+ <=> Acetoacetyl-[acp] + NADPH + H+ (R04533, EC 1.1.1.100). Catalysed by 3-oxoacyl-[acyl-carrier protein] reductase: fabG (CA347_1147), CA347_1198.
3) (3R)-3-Hydroxybutanoyl-[acyl-carrier protein] => But-2-enoyl-[acyl-carrier protein]. (3R)-3-Hydroxybutanoyl-[acyl-carrier protein] <=> But-2-enoyl-[acyl-carrier protein] + H2O (R04428, EC 4.2.1.59). Catalysed by 3-hydroxyacyl-[acyl-carrier-protein] dehydratase: fabZ (CA347_2178).
4) But-2-enoyl-[acyl-carrier protein] => Butyryl-[acp]. Butyryl-[acp] + NAD+ <=> But-2-enoyl-[acyl-carrier protein] + NADH + H+ (R04429, EC 1.3.1.9). Catalysed by enoyl-[acyl-carrier protein] reductase I: fabI (CA347_927). Alternatively: Butyryl-[acp] + NADP+ <=> But-2-enoyl-[acyl-carrier protein] + NADPH + H+ (R04430, EC 1.3.1.10). Catalysed by enoyl-[acyl-carrier protein] reductase I: fabI.
5) Butyryl-[acp] + Malonyl-[acyl-carrier protein] => 3-Oxohexanoyl-[acp]. Butyryl-[acp] + Malonyl-[acyl-carrier protein] <=> 3-Oxohexanoyl-[acp] + CO2 + Acyl-carrier protein (R04952, EC 2.3.1.179). Catalysed by 3-oxoacyl-[acyl-carrier-protein] synthase II: fabF.
6) 3-Oxohexanoyl-[acp] => (3R)-3-Hydroxyhexanoyl-[acyl-carrier protein]. (3R)-3-Hydroxyhexanoyl-[acyl-carrier protein] + NADP+ <=> 3-Oxohexanoyl-[acp] + NADPH + H+ (R04953, EC 1.1.1.100). Catalysed by 3-oxoacyl-[acyl-carrier protein] reductase: fabG, CA347_1198.
7) (3R)-3-Hydroxyhexanoyl-[acyl-carrier protein] => trans-Hex-2-enoyl-[acp]. (3R)-3-Hydroxyhexanoyl-[acyl-carrier protein] <=> trans-Hex-2-enoyl-[acp] + H2O (R04954, EC 4.2.1.59). Catalysed by 3-hydroxyacyl-[acyl-carrier-protein] dehydratase: fabZ.
8) trans-Hex-2-enoyl-[acp] => Hexanoyl-[acp]. Hexanoyl-[acp] + NAD+ <=> trans-Hex-2-enoyl-[acp] + NADH + H+ (R04955, EC 1.3.1.9). Catalysed by enoyl-[acyl-carrier protein] reductase I: fabI. Alternatively: Hexanoyl-[acp] + NADP+ <=> trans-Hex-2-enoyl-[acp] + NADPH + H+ (R04956, EC 1.3.1.10). Catalysed by enoyl-[acyl-carrier protein] reductase I: fabI.
9) Hexanoyl-[acp] + Malonyl-[acyl-carrier protein] => 3-Oxooctanoyl-[acp]. Hexanoyl-[acp] + Malonyl-[acyl-carrier protein] <=> 3-Oxooctanoyl-[acp] + CO2 + Acyl-carrier protein (R04957, EC 2.3.1.179). Catalysed by 3-oxoacyl-[acyl-carrier-protein] synthase II: fabF.
10) 3-Oxooctanoyl-[acp] => (3R)-3-Hydroxyoctanoyl-[acyl-carrier protein]. (3R)-3-Hydroxyoctanoyl-[acyl-carrier protein] + NADP+ <=> 3-Oxooctanoyl-[acp] + NADPH + H+ (R04536, EC 1.1.1.100). Catalysed by 3-oxoacyl-[acyl-carrier protein] reductase: fabG, CA347_1198.
11) (3R)-3-Hydroxyoctanoyl-[acyl-carrier protein] => trans-Oct-2-enoyl-[acp]. (3R)-3-Hydroxyoctanoyl-[acyl-carrier protein] <=> trans-Oct-2-enoyl-[acp] + H2O (R04537, EC 4.2.1.59). Catalysed by 3-hydroxyacyl-[acyl-carrier-protein] dehydratase: fabZ.
12) trans-Oct-2-enoyl-[acp] => Octanoyl-[acp]. Octanoyl-[acp] + NAD+ <=> trans-Oct-2-enoyl-[acp] + NADH + H+ (R04958, EC 1.3.1.9). Catalysed by enoyl-[acyl-carrier protein] reductase I: fabI. Alternatively: Octanoyl-[acp] + NADP+ <=> trans-Oct-2-enoyl-[acp] + NADPH + H+ (R04959, EC 1.3.1.10). Catalysed by enoyl-[acyl-carrier protein] reductase I: fabI.
13) Octanoyl-[acp] + Malonyl-[acyl-carrier protein] => 3-Oxodecanoyl-[acp]. Octanoyl-[acp] + Malonyl-[acyl-carrier protein] <=> 3-Oxodecanoyl-[acp] + CO2 + Acyl-carrier protein (R04960, EC 2.3.1.179). Catalysed by 3-oxoacyl-[acyl-carrier-protein] synthase II: fabF.
14) 3-Oxodecanoyl-[acp] => (3R)-3-Hydroxydecanoyl-[acyl-carrier protein]. (3R)-3-Hydroxydecanoyl-[acyl-carrier protein] + NADP+ <=> 3-Oxodecanoyl-[acp] + NADPH (R04534, EC 1.1.1.100). Catalysed by 3-oxoacyl-[acyl-carrier protein] reductase: fabG, CA347_1198.
15) (3R)-3-Hydroxydecanoyl-[acyl-carrier protein] => trans-Dec-2-enoyl-[acp]. (3R)-3-Hydroxydecanoyl-[acyl-carrier protein] <=> trans-Dec-2-enoyl-[acp] + H2O (R04535, EC 4.2.1.59). Catalysed by 3-hydroxyacyl-[acyl-carrier-protein] dehydratase: fabZ.
16) trans-Dec-2-enoyl-[acp] => Decanoyl-[acp]. Decanoyl-[acp] + NAD+ <=> trans-Dec-2-enoyl-[acp] + NADH + H+ (R04961, EC 1.3.1.9). Catalysed by enoyl-[acyl-carrier protein] reductase I: fabI. Alternatively: Decanoyl-[acp] + NADP+ <=> trans-Dec-2-enoyl-[acp] + NADPH + H+ (R04962, EC 1.3.1.10). Catalysed by enoyl-[acyl-carrier protein] reductase I: fabI.
17) Decanoyl-[acp] + Malonyl-[acyl-carrier protein] => 3-Oxododecanoyl-[acp]. Decanoyl-[acp] + Malonyl-[acyl-carrier protein] <=> 3-Oxododecanoyl-[acp] + CO2 + Acyl-carrier protein (R04963, EC 2.3.1.179). Catalysed by 3-oxoacyl-[acyl-carrier-protein] synthase II: fabF.
18) 3-Oxododecanoyl-[acp] => (3R)-3-Hydroxydodecanoyl-[acyl-carrier protein]. (3R)-3-Hydroxydodecanoyl-[acyl-carrier protein] + NADP+ <=> 3-Oxododecanoyl-[acp] + NADPH + H+ (R04964, EC 1.1.1.100). Catalysed by 3-oxoacyl-[acyl-carrier protein] reductase: fabG, CA347_1198.
19) (3R)-3-Hydroxydodecanoyl-[acyl-carrier protein] => trans-Dodec-2-enoyl-[acp]. (3R)-3-Hydroxydodecanoyl-[acyl-carrier protein] <=> trans-Dodec-2-enoyl-[acp] + H2O (R04965, EC 4.2.1.59). Catalysed by 3-hydroxyacyl-[acyl-carrier-protein] dehydratase: fabZ.
20) trans-Dodec-2-enoyl-[acp] => Dodecanoyl-[acyl-carrier protein]. Dodecanoyl-[acyl-carrier protein] + NAD+ <=> trans-Dodec-2-enoyl-[acp] + NADH + H+ (R04724, EC 1.3.1.9). Catalysed by enoyl-[acyl-carrier protein] reductase I: fabI. Alternatively: Dodecanoyl-[acyl-carrier protein] + NADP+ <=> trans-Dodec-2-enoyl-[acp] + NADPH + H+ (R04725, EC 1.3.1.10). Catalysed by enoyl-[acyl-carrier protein] reductase I: fabI.
21) Dodecanoyl-[acyl-carrier protein] + Malonyl-[acyl-carrier protein] => 3-Oxotetradecanoyl-[acp]. Dodecanoyl-[acyl-carrier protein] + Malonyl-[acyl-carrier protein] <=> 3-Oxotetradecanoyl-[acp] + CO2 + Acyl-carrier protein (R04726, EC 2.3.1.179). Catalysed by 3-oxoacyl-[acyl-carrier-protein] synthase II: fabF.
22) 3-Oxotetradecanoyl-[acp] => (3R)-3-Hydroxytetradecanoyl-[acyl-carrier protein]. (3R)-3-Hydroxytetradecanoyl-[acyl-carrier protein] + NADP+ <=> 3-Oxotetradecanoyl-[acp] + NADPH + H+ (R04566, EC 1.1.1.100). Catalysed by 3-oxoacyl-[acyl-carrier protein] reductase: fabG, CA347_1198.
23) (3R)-3-Hydroxytetradecanoyl-[acyl-carrier protein] => trans-Tetradec-2-enoyl-[acp]. (3R)-3-Hydroxytetradecanoyl-[acyl-carrier protein] <=> trans-Tetradec-2-enoyl-[acp] + H2O (R04568, EC 4.2.1.59). Catalysed by 3-hydroxyacyl-[acyl-carrier-protein] dehydratase: fabZ.
24) trans-Tetradec-2-enoyl-[acp] => Tetradecanoyl-[acp]. Tetradecanoyl-[acp] + NAD+ <=> trans-Tetradec-2-enoyl-[acp] + NADH + H+ (R04966, EC 1.3.1.9). Catalysed by enoyl-[acyl-carrier protein] reductase I: fabI. Alternatively: Tetradecanoyl-[acp] + NADP+ <=> trans-Tetradec-2-enoyl-[acp] + NADPH + H+ (R04967, EC 1.3.1.10). Catalysed by enoyl-[acyl-carrier protein] reductase I: fabI.
25) Tetradecanoyl-[acp] + Malonyl-[acyl-carrier protein] => 3-Oxohexadecanoyl-[acp]. Tetradecanoyl-[acp] + Malonyl-[acyl-carrier protein] <=> 3-Oxohexadecanoyl-[acp] + CO2 + Acyl-carrier protein (R04968, EC 2.3.1.179). Catalysed by 3-oxoacyl-[acyl-carrier-protein] synthase II: fabF.
26) 3-Oxohexadecanoyl-[acp] => (3R)-3-Hydroxypalmitoyl-[acyl-carrier protein]. (3R)-3-Hydroxypalmitoyl-[acyl-carrier protein] + NADP+ <=> 3-Oxohexadecanoyl-[acp] + NADPH + H+ (R04543, EC 1.1.1.100). Catalysed by 3-oxoacyl-[acyl-carrier protein] reductase: fabG, CA347_1198.
27) (3R)-3-Hydroxypalmitoyl-[acyl-carrier protein] => trans-Hexadec-2-enoyl-[acp]. (3R)-3-Hydroxypalmitoyl-[acyl-carrier protein] <=> trans-Hexadec-2-enoyl-[acp] + H2O (R04544, EC 4.2.1.59). Catalysed by 3-hydroxyacyl-[acyl-carrier-protein] dehydratase: fabZ.
28) trans-Hexadec-2-enoyl-[acp] => Hexadecanoyl-[acp]. Hexadecanoyl-[acp] + NAD+ <=> trans-Hexadec-2-enoyl-[acp] + NADH + H+ (R04969, EC 1.3.1.9). Catalysed by enoyl-[acyl-carrier protein] reductase I: fabI. Alternatively: Hexadecanoyl-[acp] + NADP+ <=> trans-Hexadec-2-enoyl-[acp] + NADPH + H+ (R04970, EC 1.3.1.10). Catalysed by enoyl-[acyl-carrier protein] reductase I: fabI.

[Fatty acid biosynthesis, initiation (module M00082, complete in this genome)]
1) Acetyl-CoA => Malonyl-CoA. ATP + Acetyl-CoA + HCO3- <=> ADP + Orthophosphate + Malonyl-CoA (R00742, EC 6.4.1.2). Catalysed by acetyl-CoA carboxylase, biotin carboxylase subunit: accC (CA347_1524), CA347_1600; acetyl-CoA carboxylase carboxyl transferase subunit alpha: accA (CA347_1691); acetyl-CoA carboxylase carboxyl transferase subunit beta: accD (CA347_1692); acetyl-CoA carboxylase biotin carboxyl carrier protein: accB (CA347_1525), CA347_1601.
2) Malonyl-CoA => Malonyl-[acyl-carrier protein]. Malonyl-CoA + Acyl-carrier protein <=> CoA + Malonyl-[acyl-carrier protein] (R01626, EC 2.3.1.39). Catalysed by [acyl-carrier-protein] S-malonyltransferase: fabD (CA347_1146).
3) From the substrate of step 1: Acetyl-CoA => Acetyl-[acyl-carrier protein]. Reaction R01624. No gene is listed for this step.
4) Acetyl-[acyl-carrier protein] + Malonyl-[acyl-carrier protein] => Acetoacetyl-[acp]. Reaction R04355 (fabF), as in step 1 of module M00083.
Alternative to steps 3-4: Acetyl-CoA + Malonyl-[acyl-carrier protein] => Acetoacetyl-[acp]. Acetyl-CoA + Malonyl-[acyl-carrier protein] <=> Acetoacetyl-[acp] + CoA + CO2 (R10707, EC 2.3.1.180). Catalysed by 3-oxoacyl-[acyl-carrier-protein] synthase III: fabH (CA347_900).

[Further reactions]
(S)-3-Hydroxyhexadecanoyl-CoA <=> 3-Oxopalmitoyl-CoA. (S)-3-Hydroxyhexadecanoyl-CoA + NAD+ <=> 3-Oxopalmitoyl-CoA + NADH + H+ (R04737, EC 1.1.1.35). Catalysed by 3-hydroxyacyl-CoA dehydrogenase: CA347_234.
3-Oxopalmitoyl-CoA <=> Tetradecanoyl-CoA + Acetyl-CoA. Tetradecanoyl-CoA + Acetyl-CoA <=> CoA + 3-Oxopalmitoyl-CoA (R03991, EC 2.3.1.16). Catalysed by acetyl-CoA acyltransferase: CA347_233.
(S)-3-Hydroxytetradecanoyl-CoA <=> 3-Oxotetradecanoyl-CoA. (S)-3-Hydroxytetradecanoyl-CoA + NAD+ <=> 3-Oxotetradecanoyl-CoA + NADH (R04739, EC 1.1.1.35). Catalysed by 3-hydroxyacyl-CoA dehydrogenase: CA347_234.
3-Oxotetradecanoyl-CoA <=> Lauroyl-CoA + Acetyl-CoA. Lauroyl-CoA + Acetyl-CoA <=> CoA + 3-Oxotetradecanoyl-CoA (R03858, EC 2.3.1.16). Catalysed by acetyl-CoA acyltransferase: CA347_233.
(S)-3-Hydroxydodecanoyl-CoA <=> 3-Oxododecanoyl-CoA. (S)-3-Hydroxydodecanoyl-CoA + NAD+ <=> 3-Oxododecanoyl-CoA + NADH + H+ (R04741, EC 1.1.1.35). Catalysed by 3-hydroxyacyl-CoA dehydrogenase: CA347_234.
3-Oxododecanoyl-CoA <=> Decanoyl-CoA + Acetyl-CoA. Decanoyl-CoA + Acetyl-CoA <=> CoA + 3-Oxododecanoyl-CoA (R04742, EC 2.3.1.16). Catalysed by acetyl-CoA acyltransferase: CA347_233.
(S)-Hydroxydecanoyl-CoA <=> 3-Oxodecanoyl-CoA. (S)-Hydroxydecanoyl-CoA + NAD+ <=> 3-Oxodecanoyl-CoA + NADH + H+ (R04743, EC 1.1.1.35). Catalysed by 3-hydroxyacyl-CoA dehydrogenase: CA347_234.
3-Oxodecanoyl-CoA <=> Octanoyl-CoA + Acetyl-CoA. Octanoyl-CoA + Acetyl-CoA <=> CoA + 3-Oxodecanoyl-CoA (R03778, EC 2.3.1.16). Catalysed by acetyl-CoA acyltransferase: CA347_233.
(S)-3-Hydroxyoctanoyl-CoA <=> 3-Oxooctanoyl-CoA. (S)-3-Hydroxyoctanoyl-CoA + NAD+ <=> 3-Oxooctanoyl-CoA + NADH + H+ (R04745, EC 1.1.1.35). Catalysed by 3-hydroxyacyl-CoA dehydrogenase: CA347_234.
3-Oxooctanoyl-CoA <=> Hexanoyl-CoA + Acetyl-CoA. Hexanoyl-CoA + Acetyl-CoA <=> CoA + 3-Oxooctanoyl-CoA (R04747, EC 2.3.1.16). Catalysed by acetyl-CoA acyltransferase: CA347_233.
(S)-Hydroxyhexanoyl-CoA <=> 3-Oxohexanoyl-CoA. (S)-Hydroxyhexanoyl-CoA + NAD+ <=> 3-Oxohexanoyl-CoA + NADH + H+ (R04748, EC 1.1.1.35). Catalysed by 3-hydroxyacyl-CoA dehydrogenase: CA347_234.
3-Oxohexanoyl-CoA <=> Butanoyl-CoA + Acetyl-CoA. Acetyl-CoA + Butanoyl-CoA <=> CoA + 3-Oxohexanoyl-CoA (R01177, EC 2.3.1.16, 2.3.1.9). Catalysed by acetyl-CoA C-acetyltransferase: thlA (CA347_367), CA347_591; acetyl-CoA acyltransferase: CA347_233.
(S)-3-Hydroxybutanoyl-CoA <=> Acetoacetyl-CoA. (S)-3-Hydroxybutanoyl-CoA + NAD+ <=> Acetoacetyl-CoA + NADH + H+ (R01975, EC 1.1.1.35). Catalysed by 3-hydroxyacyl-CoA dehydrogenase: CA347_234.
Acetoacetyl-CoA <=> Acetyl-CoA. 2 Acetyl-CoA <=> CoA + Acetoacetyl-CoA (R00238, EC 2.3.1.16, 2.3.1.9). Catalysed by acetyl-CoA C-acetyltransferase: thlA, CA347_591; acetyl-CoA acyltransferase: CA347_233.
Hexadecanoic acid => Palmitoyl-CoA. ATP + Hexadecanoic acid + CoA <=> AMP + Palmitoyl-CoA + Diphosphate (R01280, EC 6.2.1.3). Catalysed by long-chain-fatty-acid---CoA ligase: CA347_236.
Hexadecanoyl-[acp] => 3-Oxostearoyl-[acp]. Hexadecanoyl-[acp] + Malonyl-[acyl-carrier protein] <=> 3-Oxostearoyl-[acp] + Acyl-carrier protein + CO2 (R07762, EC 2.3.1.179). Catalysed by 3-oxoacyl-[acyl-carrier-protein] synthase II: fabF.
3-Oxostearoyl-[acp] => (3R)-3-Hydroxyoctadecanoyl-[acyl-carrier protein]. 3-Oxostearoyl-[acp] + NADPH + H+ <=> (3R)-3-Hydroxyoctadecanoyl-[acyl-carrier protein] + NADP+ (R07763, EC 1.1.1.100). Catalysed by 3-oxoacyl-[acyl-carrier protein] reductase: fabG, CA347_1198.
(3R)-3-Hydroxyoctadecanoyl-[acyl-carrier protein] => (2E)-Octadecenoyl-[acp]. (3R)-3-Hydroxyoctadecanoyl-[acyl-carrier protein] <=> (2E)-Octadecenoyl-[acp] + H2O (R07764, EC 2.3.1.-, 4.2.1.-). Catalysed by 3-hydroxyacyl-[acyl-carrier-protein] dehydratase: fabZ.
(2E)-Octadecenoyl-[acp] => Octadecanoyl-[acyl-carrier protein]. (2E)-Octadecenoyl-[acp] + NADH + H+ <=> Octadecanoyl-[acyl-carrier protein] + NAD+ (R07765, EC 1.3.1.9). Catalysed by enoyl-[acyl-carrier protein] reductase I: fabI.

[Modules complete in this genome]
beta-Oxidation, acyl-CoA synthesis (M00086)
Fatty acid biosynthesis, initiation (M00082)
Fatty acid biosynthesis, elongation (M00083)
